AGORA2 Methyloversatilis universalis FAM5: Histidine metabolism
Organism: Methyloversatilis universalis FAM5
15 reactions and 15 genes.
Reactions are grouped by the subsystem they have in other AGORA2 strains.

1. ATP phosphoribosyltransferase, EC 2.4.2.17
   ATP + 5-Phospho-alpha-D-ribose 1-diphosphate => Diphosphate + 1-(5-Phosphoribosyl)-ATP  (cytoplasm)
   Genes: 1000565.3.704_2.peg
   MetaNetX MNXR68424

2. phosphoribosyl-ATP pyrophosphatase, EC 3.6.1.31
   H2O + 1-(5-Phosphoribosyl)-ATP => H+ + Diphosphate + 1-(5-Phosphoribosyl)-AMP  (cytoplasm)
   Genes: 1000565.3.2285_4.peg
   MetaNetX MNXR4426

3. phosphoribosyl-AMP cyclohydrolase, EC 3.5.4.19
   H2O + 1-(5-Phosphoribosyl)-AMP => 1-(5-Phosphoribosyl)-5-[(5-phosphoribosylamino)methylideneamino]imidazole-4-carboxamide  (cytoplasm)
   Genes: 1000565.3.2284_5.peg
   MetaNetX MNXR4424

4. 1-(5-phosphoribosyl)-5-[(5-phosphoribosylamino)methylideneamino)imidazole-4-carboxamide isomerase, EC 5.3.1.16
   1-(5-Phosphoribosyl)-5-[(5-phosphoribosylamino)methylideneamino]imidazole-4-carboxamide <=> 5-[(5-phospho-1-deoxyribulos-1-ylamino)methylideneamino]-1-(5-phosphoribosyl)imidazole-4-carboxamide  (cytoplasm)
   Genes: 1000565.3.2282_6.peg
   MetaNetX MNXR4439

5. Imidazole-glycerol-3-phosphate synthase, EC 2.4.2.-
   L-glutamine + 5-[(5-phospho-1-deoxyribulos-1-ylamino)methylideneamino]-1-(5-phosphoribosyl)imidazole-4-carboxamide => 5-Amino-1-(5-Phospho-D-ribosyl)imidazole-4-carboxamide + D-erythro-1-(Imidazol-4-yl)glycerol 3-phosphate + L-glutamate + H+  (cytoplasm)
   Genes: 1000565.3.2281_7.peg
   MetaNetX MNXR31741

6. imidazoleglycerol-phosphate dehydratase, EC 4.2.1.19
   D-erythro-1-(Imidazol-4-yl)glycerol 3-phosphate => H2O + 3-(Imidazol-4-yl)-2-oxopropyl phosphate  (cytoplasm)
   Genes: 1000565.3.2280_8.peg
   MetaNetX MNXR3090

7. Histidinol-phosphate aminotransferase (EC 2.6.1.9)
   2-Oxoglutarate + L-Histidinol phosphate <=> L-glutamate + 3-(Imidazol-4-yl)-2-oxopropyl phosphate  (cytoplasm)
   Genes: 1000565.3.2279_9.peg
   MetaNetX MNXR31722

8. formimidoylglutamase, EC 3.5.3.8
   N-Formimidoyl-L-glutamate + H2O + H+ => Formamide + L-glutamate  (cytoplasm)
   Genes: g.3.peg.2598
   MetaNetX MNXR33152

9. histidinol-phosphatase, EC 3.1.3.15
   H2O + L-Histidinol phosphate => L-Histidinol + phosphate  (cytoplasm)
   Genes: 1000565.3.1970.peg
   MetaNetX MNXR2969

10. histidinol dehydrogenase, EC 1.1.1.23
   H2O + L-Histidinol + 2 NAD+ => 3 H+ + L-histidine + 2 NADH  (cytoplasm)
   Genes: 1000565.3.2275_15.peg
   MetaNetX MNXR2968

11. Histidine Decarboxylase, EC 4.1.1.22, 4.1.1.28
   H+ + L-histidine => CO2 + Histamine  (cytoplasm)
   Genes: g.3.peg.2226 or g.3.peg.3505
   Rhea 20843; KEGG R01167; MetaNetX MNXR100581

12. L-histidinol:NAD+ oxidoreductase
   L-Histidinol + NAD+ <=> H+ + L-Histidinal + NADH  (cytoplasm)
   Genes: g.3.peg.1225 or g.3.peg.1225
   MetaNetX MNXR58251

13. L-histidinal:NAD+ oxidoreductase
   H2O + L-Histidinal + NAD+ => 2 H+ + L-histidine + NADH  (cytoplasm)
   Genes: g.3.peg.1225 or g.3.peg.1225
   MetaNetX MNXR59227

14. Imidazole Acetaldeyde Dehydrogenase, EC 1.2.1.3
   H2O + imidazole-4-acetaldehyde + NAD+ => 2 H+ + imidazol-4-ylacetate + NADH  (cytoplasm)
   Genes: g.3.peg.3800
   Rhea 31062; KEGG R04065; MetaNetX MNXR95745

15. iad[c] amidohydrolase, EC 3.5.1.4
   H2O + Indole-3-acetamide => indole-3-acetate + Ammonium  (cytoplasm)
   Genes: g.3.peg.2805
   MetaNetX MNXR81679

Genes: 1000565.3.704_2.peg, g.3.peg.2598, g.3.peg.2226, g.3.peg.3505, 1000565.3.2275_15.peg, g.3.peg.1225, 1000565.3.1970.peg, 1000565.3.2279_9.peg, 1000565.3.2281_7.peg, 1000565.3.2280_8.peg, g.3.peg.3800, g.3.peg.2805, 1000565.3.2284_5.peg, 1000565.3.2285_4.peg, 1000565.3.2282_6.peg